Glycine, serine and threonine metabolism in an organism or community that the file does not name
Subsystem of Model Exported from COBRA Toolbox (emilpaulitz/PCM), a genome-scale metabolic model of an organism or community that the file does not name. It holds 43 reactions and 21 genes.

1. ATP:L-aspartate 4-phosphotransferase, EC 2.7.2.4
   Adenosine 5-triphosphate + Aspartate -> Adenosine 5-diphosphate + Aspartyl-4-phosphate  (chloroplast)
   Genes: ATBur_0_1G37760

2. L-Aspartate-4-semialdehyde:NADP+ oxidoreductase (phosphorylating) (reversible), EC 1.2.1.11
   NADPH + H+, proton + Aspartyl-4-phosphate -> NADP+ + Orthophosphate + Aspartate 4-semialdehyde  (chloroplast)

3. L-Homoserine:NAD+ oxidoreductase (reversible), EC 1.1.1.3
   NADH + H+, proton + Aspartate 4-semialdehyde -> Homoserine + NAD+  (chloroplast)
   Genes: ATBur_0_1G37760

4. H-Ser kinase, EC 2.7.1.39
   Adenosine 5-triphosphate + Homoserine -> Adenosine 5-diphosphate + H+, proton + O-Phosphohomoserine  (chloroplast)
   Genes: ATBur_0_2G17160
   KEGG R01771

5. L-serine:pyruvate aminotransferase
   Pyruvate + H+, proton + Serine -> L-Alanine + Hydroxypyruvate  (chloroplast)
   Note: Evidence and GPR from Uniprot or BRENDA

6. L-serine:pyruvate aminotransferase (reversible)
   L-Alanine + Hydroxypyruvate -> Pyruvate + H+, proton + Serine  (chloroplast)
   Note: Evidence and GPR from Uniprot or BRENDA

7. 3-Phospho-D-glycerate:NAD+ 2-oxidoreductase (reversible), EC 1.1.1.95
   NADH + H+, proton + 3-Phosphohydroxypyruvate -> 3-Phosphoglycerate + NAD+  (chloroplast)
   Genes: ATBur_0_1G26330

8. 3-Phospho-D-glycerate:NAD+ 2-oxidoreductase, EC 1.1.1.95
   3-Phosphoglycerate + NAD+ -> NADH + H+, proton + 3-Phosphohydroxypyruvate  (chloroplast)
   Genes: ATBur_0_1G26330

9. 3-Phospho-D-glycerate:NAD+ 2-oxidoreductase (reversible), EC 1.1.1.95
   NADH + H+, proton + 3-Phosphohydroxypyruvate -> 3-Phosphoglycerate + NAD+  (chloroplast)
   Genes: ATBur_0_3G28710

10. 3-Phospho-D-glycerate:NAD+ 2-oxidoreductase, EC 1.1.1.95
   3-Phosphoglycerate + NAD+ -> NADH + H+, proton + 3-Phosphohydroxypyruvate  (chloroplast)
   Genes: ATBur_0_3G28710

11. 3-Phospho-D-glycerate:NAD+ 2-oxidoreductase (reversible), EC 1.1.1.95
   NADH + H+, proton + 3-Phosphohydroxypyruvate -> 3-Phosphoglycerate + NAD+  (chloroplast)
   Genes: ATBur_0_4G41400

12. 3-Phospho-D-glycerate:NAD+ 2-oxidoreductase, EC 1.1.1.95
   3-Phosphoglycerate + NAD+ -> NADH + H+, proton + 3-Phosphohydroxypyruvate  (chloroplast)
   Genes: ATBur_0_4G41400

13. L-Homoserine:NAD+ oxidoreductase (reversible), EC 1.1.1.3
   NADH + H+, proton + Aspartate 4-semialdehyde -> Homoserine + NAD+  (chloroplast)
   Genes: ATBur_0_4G27040

14. L-Homoserine:NAD+ oxidoreductase, EC 1.1.1.3
   Homoserine + NAD+ -> NADH + H+, proton + Aspartate 4-semialdehyde  (chloroplast)
   Genes: ATBur_0_1G37760

15. L-homoserine:NADP+ oxidoreductase (reversible), EC 1.1.1.3
   NADPH + H+, proton + Aspartate 4-semialdehyde -> NADP+ + Homoserine  (chloroplast)
   Genes: ATBur_0_1G37760

16. L-Homoserine:NAD+ oxidoreductase, EC 1.1.1.3
   Homoserine + NAD+ -> NADH + H+, proton + Aspartate 4-semialdehyde  (chloroplast)
   Genes: ATBur_0_4G27040

17. L-homoserine:NADP+ oxidoreductase (reversible), EC 1.1.1.3
   NADPH + H+, proton + Aspartate 4-semialdehyde -> NADP+ + Homoserine  (chloroplast)
   Genes: ATBur_0_4G27040

18. L-homoserine:NADP+ oxidoreductase, EC 1.1.1.3
   NADP+ + Homoserine -> NADPH + H+, proton + Aspartate 4-semialdehyde  (chloroplast)
   Genes: ATBur_0_1G37760

19. choline,reduced-ferredoxin:oxygen oxidoreductase
   O2, oxygen + 2 H+, proton + Choline + 2 Reduced ferredoxin -> 2 H2O, water + 2 Oxidized ferredoxin + Betaine aldehyde  (chloroplast)
   Genes: ATBur_0_4G37040
   Note: Imported from aragem model, gpr from Uniprot

20. O-phospho-L-serine phosphohydrolase, EC 3.1.3.3
   H2O, water + O-Phosphoserine -> Orthophosphate + Serine  (chloroplast)
   Genes: ATBur_0_1G27170

21. L-serine ammonia-lyase, EC 4.3.1.19
   Serine -> Pyruvate + Ammonia  (chloroplast)
   Genes: ATBur_0_3G18900

22. L-serine hydro-lyase (adding homocysteine; L-cystathionine-forming)
   Homocysteine + Serine -> H2O, water + Cystathionine  (chloroplast)
   Genes: ATBur_0_2G42440
   Note: Evidence and GPR from Uniprot or BRENDA

23. L-serine hydro-lyase (adding homocysteine; L-cystathionine-forming) (reversible)
   H2O, water + Cystathionine -> Homocysteine + Serine  (chloroplast)
   Genes: ATBur_0_2G42440
   Note: Evidence and GPR from Uniprot or BRENDA

24. L-serine hydro-lyase [adding 1-C-(indol-3-yl)glycerol 3-phosphate; L-tryptophan and glyceraldehyde-3-phosphate-forming], EC 4.2.1.20
   Indoleglycerol phosphate + Serine -> H2O, water + L-Tryptophan + 2 H+, proton + Glyceraldehyde 3-phosphate  (chloroplast)
   Genes: ATBur_0_3G49860 and ATBur_0_4G34240

25. O-phospho-L-homoserine phosphate-lyase (adding water;L-threonine-forming), EC 4.2.3.1
   H2O, water + O-Phosphohomoserine -> Orthophosphate + L-Threonine  (chloroplast)
   Genes: ATBur_0_1G64990

26. L-threonine acetaldehyde-lyase (glycine-forming)
   L-Threonine -> Glycine + Acetaldehyde  (chloroplast)
   Note: Evidence and GPR from Uniprot or BRENDA

27. L-threonine acetaldehyde-lyase (glycine-forming) (reversible)
   Glycine + Acetaldehyde -> L-Threonine  (chloroplast)
   Note: Evidence and GPR from Uniprot or BRENDA

28. L-threonine ammonia-lyase (2-oxobutanoate-forming), EC 4.3.1.19
   L-Threonine -> 2-Oxobutanoate + Ammonia  (chloroplast)
   Genes: ATBur_0_3G18900

29. O-phospho-L-homoserine phosphate-lyase (adding water;L-threonine-forming), EC 4.2.3.1
   H2O, water + O-Phosphohomoserine -> Orthophosphate + L-Threonine  (chloroplast)
   Genes: ATBur_0_4G36990

30. L-serine hydro-lyase [adding 1-C-(indol-3-yl)glycerol 3-phosphate; L-tryptophan and glyceraldehyde-3-phosphate-forming], EC 4.2.1.20
   Indoleglycerol phosphate + Serine -> H2O, water + L-Tryptophan + 2 H+, proton + Glyceraldehyde 3-phosphate  (chloroplast)
   Genes: ATBur_0_3G49860 and ATBur_0_5G53590

31. L-Aspartate-4-semialdehyde:NADP+ oxidoreductase (phosphorylating), EC 1.2.1.11
   NADP+ + Orthophosphate + Aspartate 4-semialdehyde -> NADPH + H+, proton + Aspartyl-4-phosphate  (chloroplast)

32. L-homoserine:NADP+ oxidoreductase, EC 1.1.1.3
   NADP+ + Homoserine -> NADPH + H+, proton + Aspartate 4-semialdehyde  (chloroplast)
   Genes: ATBur_0_4G27040

33. 3-Phosphoserine:2-oxoglutarate aminotransferase (reversible), EC 2.6.1.52
   Glutamate + 3-Phosphohydroxypyruvate -> alpha-Ketoglutarate, 2-Oxoglutarate + O-Phosphoserine  (chloroplast)
   Genes: ATBur_0_2G17510

34. 3-Phosphoserine:2-oxoglutarate aminotransferase, EC 2.6.1.52
   alpha-Ketoglutarate, 2-Oxoglutarate + O-Phosphoserine -> Glutamate + 3-Phosphohydroxypyruvate  (chloroplast)
   Genes: ATBur_0_2G17510

35. 3-Phosphoserine:2-oxoglutarate aminotransferase (reversible), EC 2.6.1.52
   Glutamate + 3-Phosphohydroxypyruvate -> alpha-Ketoglutarate, 2-Oxoglutarate + O-Phosphoserine  (chloroplast)
   Genes: ATBur_0_4G42820

36. 3-Phosphoserine:2-oxoglutarate aminotransferase, EC 2.6.1.52
   alpha-Ketoglutarate, 2-Oxoglutarate + O-Phosphoserine -> Glutamate + 3-Phosphohydroxypyruvate  (chloroplast)
   Genes: ATBur_0_4G42820

37. D-phosphoglycerate 2,3-phosphomutase (reversible), EC 5.4.2.11
   3-Phosphoglycerate -> 2-Phosphoglycerate  (chloroplast)
   Genes: ATBur_0_1G30440

38. D-phosphoglycerate 2,3-phosphomutase, EC 5.4.2.11
   2-Phosphoglycerate -> 3-Phosphoglycerate  (chloroplast)
   Genes: ATBur_0_1G30440

39. D-phosphoglycerate 2,3-phosphomutase (reversible), EC 5.4.2.11
   3-Phosphoglycerate -> 2-Phosphoglycerate  (chloroplast)
   Genes: ATBur_0_1G69980

40. D-phosphoglycerate 2,3-phosphomutase, EC 5.4.2.11
   2-Phosphoglycerate -> 3-Phosphoglycerate  (chloroplast)
   Genes: ATBur_0_1G69980

41. ATP:L-aspartate 4-phosphotransferase, EC 2.7.2.4
   Adenosine 5-triphosphate + Aspartate -> Adenosine 5-diphosphate + Aspartyl-4-phosphate  (chloroplast)
   Genes: ATBur_0_3G11090

42. ATP:L-aspartate 4-phosphotransferase, EC 2.7.2.4
   Adenosine 5-triphosphate + Aspartate -> Adenosine 5-diphosphate + Aspartyl-4-phosphate  (chloroplast)
   Genes: ATBur_0_4G27040

43. ATP:L-aspartate 4-phosphotransferase, EC 2.7.2.4
   Adenosine 5-triphosphate + Aspartate -> Adenosine 5-diphosphate + Aspartyl-4-phosphate  (chloroplast)
   Genes: ATBur_0_5G21210